Cardiolipin Biosynthesis CL(a-15:0/i-15:0/17:0/18:2(9Z,11Z)) (PW535221)

Organism: Mus musculus
Category: Metabolic
Propagated by homology from PW411177

Description:
Cardiolipin (CL) is an important component of the inner mitochondrial membrane where it constitutes about 20% of the total lipid composition. It is essential for the optimal function of numerous enzymes that are involved in mitochondrial energy metabolism (Wikipedia). Cardiolipin biosynthesis occurs mainly in the mitochondria, but there also exists an alternative synthesis route for CDP-diacylglycerol that takes place in the endoplasmic reticulum. This second route may supplement this pathway. All membrane-localized enzymes are coloured dark green in the image. First, dihydroxyacetone phosphate (or glycerone phosphate) from glycolysis is used by the cytosolic enzyme glycerol-3-phosphate dehydrogenase [NAD(+)] to synthesize sn-glycerol 3-phosphate. Second, the mitochondrial outer membrane enzyme glycerol-3-phosphate acyltransferase esterifies an acyl-group to the sn-1 position of sn-glycerol 3-phosphate to form 1-acyl-sn-glycerol 3-phosphate (lysophosphatidic acid or LPA). Third, the enzyme 1-acyl-sn-glycerol-3-phosphate acyltransferase converts LPA into phosphatidic acid (PA or 1,2-diacyl-sn-glycerol 3-phosphate) by esterifying an acyl-group to the sn-2 position of the glycerol backbone. PA is then transferred to the inner mitochondrial membrane to continue cardiolipin synthesis. Fourth, magnesium-dependent phosphatidate cytidylyltransferase catalyzes the conversion of PA into CDP-diacylglycerol. Fifth, CDP-diacylglycerol--glycerol-3-phosphate 3-phosphatidyltransferase synthesizes phosphatidylglycerophosphate (PGP). Sixth, phosphatidylglycerophosphatase and protein-tyrosine phosphatase dephosphorylates PGP to form phosphatidylglycerol (PG). Last, cardiolipin synthase catalyzes the synthesis of cardiolipin by transferring a phosphatidyl group from a second CDP-diacylglycerol to PG. It requires a divalent metal cation cofactor.